inosine-5'-phosphate biosynthesis II in Ectocarpus
Subsystem of phaeogem Ectocarpus sp2 MALE, a genome-scale metabolic model of Ectocarpus. It holds 5 reactions and 9 genes.

1. phosphoribosylaminoimidazole carboxylase (AIRCARBOXY-RXN)
   5-amino-1-(5-phospho-D-ribosyl)imidazole-4-carboxylate + 2 H+ <=> 5-amino-1-(5-phospho-β-D-ribosyl)imidazole + CO2  (cytosol)
   Genes: (Ecto_sp2_M_contig10933_730_1 and Ecto_sp2_M_contig15566_3637_1 and Ecto_sp2_M_contig15566_3636_1) or (Ecto_sp2_M_contig15566_3637_1) or (Ecto_sp2_M_contig10933_730_1) or (Ecto_sp2_M_contig15566_3636_1)

2. IMP 1,2-hydrolase (decyclizing) (IMPCYCLOHYDROLASE-RXN)
   IMP + H2O <=> 5-formamido-1-(5-phospho-D-ribosyl)-imidazole-4-carboxamide  (cytosol)
   Genes: Ecto_sp2_M_contig3133_8403_1

3. 10-Formyltetrahydrofolate:5'-phosphoribosyl-5-amino-4- (AICARTRANSFORM-RXN)
   an N10-formyltetrahydrofolate + 5-amino-1-(5-phospho-D-ribosyl)imidazole-4-carboxamide <=> a tetrahydrofolate + 5-formamido-1-(5-phospho-D-ribosyl)-imidazole-4-carboxamide  (cytosol)
   Genes: Ecto_sp2_M_contig3133_8403_1

4. 1-(5-Phosphoribosyl)-5-amino-4-carboxyimidazole:L-aspartate ligase (SAICARSYN-RXN)
   ATP + 5-amino-1-(5-phospho-D-ribosyl)imidazole-4-carboxylate + L-aspartate => H+ + ADP + phosphate + 5'-phosphoribosyl-4-(N-succinocarboxamide)-5-aminoimidazole  (cytosol)
   Genes: (Ecto_sp2_M_contig8897_15871_1 and Ecto_sp2_M_contig10253_225_1) or (Ecto_sp2_M_contig10933_730_1 and Ecto_sp2_M_contig15566_3637_1 and Ecto_sp2_M_contig15566_3636_1) or (Ecto_sp2_M_contig10933_730_1) or (Ecto_sp2_M_contig8897_15871_1) or (Ecto_sp2_M_contig15566_3637_1)

5. 1-(5'-Phosphoribosyl)-5-amino-4-(N-succinocarboxamide)-imidazole (AICARSYN-RXN)
   5'-phosphoribosyl-4-(N-succinocarboxamide)-5-aminoimidazole => fumarate + 5-amino-1-(5-phospho-D-ribosyl)imidazole-4-carboxamide  (cytosol)
   Genes: (Ecto_sp2_M_contig367_9358_1 and Ecto_sp2_M_contig367_9357_1) or (Ecto_sp2_M_contig1432_3008_1) or (Ecto_sp2_M_contig367_9357_1) or (Ecto_sp2_M_contig367_9358_1)